One subsystem of Model Exported from COBRA Toolbox (emilpaulitz/PCM), a genome-scale metabolic model of an organism or community that the file does not name: 6 reactions and 1 gene.

1. 4-(2-carboxyphenyl)-4-oxobutanoyl-CoA dehydratase (cyclizing), EC 4.1.3.36
   2-Succinylbenzoyl-CoA -> H2O, water + 1,4-Dihydroxy-2-naphthoyl-CoA  (chloroplast)
   Genes: lcl_NC_062967.1_prot_XP_047973720.1_8637
   Note: Evidence and GPR from Uniprot or BRENDA

2. 1,4-dihydroxy-2-naphthoyl-CoA hydrolase, EC 3.1.2.28
   H2O, water + 1,4-Dihydroxy-2-naphthoyl-CoA <-> CoA + 4 H+, proton + 1,4-Dihydroxy-2-naphthoate  (chloroplast)
   Genes: unknown gene

3. chorismate hydroxymutase, EC 5.4.4.2
   2 H+, proton + Chorismate <-> Isochorismate  (chloroplast)

4. 2-succinyl-5-enolpyruvyl-6-hydroxy-3-cyclohexene-1-carboxylate synthase, EC 2.2.1.9
   alpha-Ketoglutarate, 2-Oxoglutarate + 2 H+, proton + Isochorismate -> CO2, carbon dioxide + 2-Succinyl-5-enolpyruvyl-6-hydroxy-3-cyclohexene-1-carboxylate  (chloroplast)
   Note: Imported from aragem model, gpr from Uniprot

5. 2-succinyl-6-hydroxy-2,4-cyclohexadiene-1-carboxylate synthase, EC 4.2.99.20
   2-Succinyl-5-enolpyruvyl-6-hydroxy-3-cyclohexene-1-carboxylate -> Pyruvate + H+, proton + (1R,6R)-6-Hydroxy-2-succinylcyclohexa-2,4-diene-1-carboxylate  (chloroplast)
   Note: Imported from aragem model, gpr from Uniprot

6. (1R,6R)-6-hydroxy-2-succinylcyclohexa-2,4-diene-1-carboxylate hydrolyase (2-succinylbenzoate-forming), EC 4.2.1.113
   (1R,6R)-6-Hydroxy-2-succinylcyclohexa-2,4-diene-1-carboxylate -> H2O, water + 2-Succinylbenzoate  (chloroplast)
   Note: Imported from aragem model, gpr from Uniprot

Subsystem: MetaCyc:1,4-dihydroxy-2-naphthoate biosynthesis II (plants)